Nitrogen metabolism in an organism or community that the file does not name
Subsystem of allOutput (diCenzo-GC/S_meliloti_pSymA_swapping), a genome-scale metabolic model of an organism or community that the file does not name. It holds 7 reactions and 10 genes.
The model file names no subsystems; reactions are grouped by the subsystem or pathway that their identifiers have in BiGG, VMH, KEGG or MetaCyc, so a group may be only a fragment of its pathway.

1. Reduced azurin:oxygen oxidoreductase (rxn05890_c0), EC 1.7.2.1
   H2O + NO + Oxidized azurin <-> 2 H+ + Nitrite + Reduced azurin  (cytosol)
   Genes: Annotated_BL225C.CDS.11690

2. ammonium-hydroxide:NADP+ oxidoreductase (rxn00568_c0), EC 1.6.6.-, 1.7.1.15, 1.7.1.4
   5 H+ + 3 NADH + Nitrite -> 2 H2O + 3 NAD + NH3  (cytosol)
   Genes: Annotated_BL225C.CDS.12291 and Annotated_BL225C.CDS.12292 and Annotated_BL225C.CDS.12293

3. ammonium-hydroxide:NAD(P)+ oxidoreductase (rxn00569_c0), EC 1.7.1.4
   5 H+ + 3 NADPH + Nitrite -> 2 H2O + 3 NADP + NH3  (cytosol)
   Genes: Annotated_BL225C.CDS.12292 or Annotated_BL225C.CDS.12293

4. Carbonic acid hydro-lyase (rxn00102_c0), EC 4.2.1.1
   H+ + H2CO3 <-> CO2 + H2O  (cytosol)
   Genes: Annotated_BL225C.CDS.10219

5. Nitrous-oxide:(acceptor) oxidoreductase (NO-forming) (rxn01806_c0), EC 1.7.1.14
   2 H+ + NADH + 2 NO <-> H2O + NAD + Nitrous oxide  (cytosol)
   Genes: Annotated_BL225C.CDS.11704 or Annotated_BL225C.CDS.11703

6. carbamate hydro-lyase (rxn05064_c0), EC 3.5.1.110, 4.2.1.104
   2 H+ + Carbamate <-> CO2 + NH3  (cytosol)
   Genes: unknown gene

7. nitrogenase (rxn06874_c0), EC 1.18.6.1
   16 ATP + 16 H2O + N2 + 8 Reducedferredoxin -> 6 H+ + 16 ADP + 16 Phosphate + H2 + 8 Oxidizedferredoxin + cpdFixed  (cytosol)
   Genes: Annotated_BL225C.CDS.11541 or Annotated_BL225C.CDS.11540 or Annotated_BL225C.CDS.11542

Genes: Annotated_BL225C.CDS.12291, Annotated_BL225C.CDS.12292, Annotated_BL225C.CDS.12293, Annotated_BL225C.CDS.11690, Annotated_BL225C.CDS.10219, Annotated_BL225C.CDS.11704, Annotated_BL225C.CDS.11703, Annotated_BL225C.CDS.11541, Annotated_BL225C.CDS.11540, Annotated_BL225C.CDS.11542